One subsystem of CP015225 (sDiegoMart/coralme), a genome-scale metabolic model of an organism or community that the file does not name: 3 reactions and 5 genes.
The model file names no subsystems; reactions are grouped by the subsystem or pathway that their identifiers have in BiGG, VMH, KEGG or MetaCyc, so a group may be only a fragment of its pathway.

1. ISC 2Fe 2S Synthesis, EC 2.8.1.7
   2 Fe2+ + IscU scaffold protein + 2 IscS with bound sulfur + 2 Ferredoxin oxided form 2Fe 2S -> 4 H+ + IscU with bound [2Fe-2S] cluster + 2 IscS sulfur acceptor protein + 2 Ferredoxin oxided form 2Fe 2S  (cytosol)
   Genes: G_PA14_14800 [TK06_15915] and G_PA14_14750 [TK06_15930] and (G_PA14_14730 [TK06_15940] or G_PA14_37830 [TK06_30300]) and G_PA14_14740 [TK06_15935]

2. ISC 2Fe 2S Synthesis II, EC 2.8.1.7
   2 Fe2+ + IscU with bound [2Fe-2S] cluster + 2 IscS with bound sulfur + 2 Ferredoxin oxided form 2Fe 2S -> 4 H+ + 2 IscS sulfur acceptor protein + IscU with two bound [2Fe-2S] clusters + 2 Ferredoxin oxided form 2Fe 2S  (cytosol)
   Genes: G_PA14_14800 [TK06_15915] and G_PA14_14750 [TK06_15930] and (G_PA14_14730 [TK06_15940] or G_PA14_37830 [TK06_30300]) and G_PA14_14740 [TK06_15935]

3. ISC 4Fe 4S Reduction
   4 H+ + IscU with two bound [2Fe-2S] clusters + 2 Ferredoxin oxided form 2Fe 2S -> IscU with bound [4Fe-4S] cluster + 2 Ferredoxin oxided form 2Fe 2S  (cytosol)
   Genes: G_PA14_14800 [TK06_15915] and G_PA14_14740 [TK06_15935]

Genes: G_PA14_14800, G_PA14_14750, G_PA14_14730, G_PA14_37830, G_PA14_14740

Subsystem: Cofactor and Prosthetic Group Biosynthesis, FeS clusters metabolism